Gut microbiome atlas model msp_1782: Reactions with no subsystem (part 2 of 2)
Organism: Prevotella melaninogenica (metagenomic species pangenome msp_1782)
411 reactions.

reaction | equation | compartment | EC | gene rule | PMID
rxn07439: L-methionine:thioredoxin-disulfide S-oxidoreductase [L-methionine | H2O + L-Methionine + trdox <=> trdrd + L-Methionine (R)-S-oxide | cytosol | 1.8.4.14 | - | -
rxn05733: cysteine synthase (Thiosulfate) | H2S2O3 + O-Acetyl-L-serine + trdrd => Acetate + Sulfite + L-Cysteine + trdox | cytosol | 4.2.99.8, 2.5.1.47, 2.5.1.49 | - | -
rxn10003: phosphopantothenate-cysteine ligase | CTP + L-Cysteine + 4-phosphopantothenate => Phosphate + H+ + CDP + (R)-4'-Phosphopantothenoyl-L-cysteine | cytosol | 6.3.2.5 | - | -
rxn06641: 2'-Deoxyribonucleoside diphosphate:oxidized-thioredoxin | trdrd + Ribonucleoside diphosphate => H2O + 2'-Deoxyribonucleoside diphosphate + trdox | cytosol | 1.17.4.1 | - | -
rxn06648: 2'-Deoxyribonucleoside triphosphate:oxydized-thioredoxin | Ribonucleoside triphosphate + trdrd => H2O + 2'-Deoxyribonucleoside triphosphate + trdox | cytosol | 1.17.4.2 | - | -
rxn06823: Cyanoglycoside glucohydrolase | H2O + Cyanoglycoside => D-Glucose + Cyanohydrin | cytosol | 3.2.1.21 | - | -
rxn06869: UDP-glucose:1,2-diacyl-3-O-(alpha-D-glucopyranosyl)-sn-glycerol | UDP-glucose + 1,2-Diacyl-3-O-(alpha-D-glucopyranosyl)-sn-glycerol <=> UDP + Glcalpha1->2Glcalpha1->3acyl2Gro | cytosol | 2.4.1.208 | - | -
rxn06947: Formyl-L-methionyl peptide amidohydrolase | H2O + Formyl-L-methionyl peptide <=> Formate + H+ + Methionyl peptide | cytosol | 3.5.1.88 | - | -
rxn06958: rubredoxin:superoxide oxidoreductase | 2 H+ + O2- + Reduced rubredoxin <=> H2O2 + Oxidized rubredoxin | cytosol | 1.15.1.2 | - | -
rxn07056 | H2O + Amide => NH3 + Carboxylic acid | cytosol | 3.5.1.1, 3.5.1.2, 3.5.1.3, 3.5.1.4, 3.5.1.5, 3.5.1.6, 3.5.1.12, 3.5.1.19, 3.5.1.20, 3.5.1.29, 3.5.1.30, 3.5.1.35, 3.5.1.38, 3.5.1.42, 3.5.1.43, 3.5.1.44 | - | -
rxn07581: protein N6-(octanoyl)lysine:sulfur sulfurtransferase | 2 S-Adenosyl-L-methionine + 2 H2S + Protein N6-(octanoyl)lysine => 2 L-Methionine + 2 5'-Deoxyadenosine + Protein N6-(lipoyl)lysine | cytosol | 2.8.1.8 | - | -
rxn07994: 3-oxoacyl-[acyl-carrier-protein] reductase (n-C4:0) | NADPH + H+ + Acetoacetyl-ACP => NADP + (R)-3-Hydroxyacyl-[acyl-carrier protein] | cytosol | 1.1.1.100 | - | -
rxn07997: 3-oxoacyl-[acyl-carrier-protein] synthase (n-C12:1) | H+ + Malonyl-acyl-carrierprotein- + cis-dec-3-enoyl-[acyl-carrier protein] => CO2 + ACP + 3-oxo-cis-dodec-5-enoyl-[acyl-carrier protein] | cytosol | 2.3.1.41 | - | -
rxn08085: 1-tetradec-7-enoyl-sn-glycerol 3-phosphate O-acyltransferase (n-C14:1) | Tetradecenoyl-ACP + 1-tetradec-7-enoyl-sn-glycerol 3-phosphate <=> ACP + 1,2-ditetradec-7-enoyl-sn-glycerol 3-phosphate | cytosol | 2.3.1.51 | - | -
rxn08089: 1-octadec-7-enoyl-sn-glycerol 3-phosphate O-acyltransferase (n-C18:1) | Octadecenoyl-ACP + 1-octadec-11-enoyl-sn-glycerol 3-phosphate <=> ACP + 1,2-dioctadec-11-enoyl-sn-glycerol 3-phosphate | cytosol | 2.3.1.51 | - | -
rxn13666: b-ketoacyl synthetase (Iso-C13:0) | 6 NADPH + 9 H+ + 3 Malonyl-acyl-carrierprotein- + Iso-C7:0 ACP <=> 3 H2O + 6 NADP + 3 CO2 + 3 ACP + Iso-C13:0 ACP | cytosol | 2.3.1.41 | - | -
rxn13667: b-ketoacyl synthetase (Iso-C14:0) | 8 NADPH + 12 H+ + 4 Malonyl-acyl-carrierprotein- + Iso-C6:0 ACP <=> 4 H2O + 8 NADP + 4 CO2 + 4 ACP + Iso-C14:0 ACP | cytosol | 2.3.1.41 | - | -
rxn13668: b-ketoacyl synthetase (Iso-C15:0) | 8 NADPH + 12 H+ + 4 Malonyl-acyl-carrierprotein- + Iso-C7:0 ACP <=> 4 H2O + 8 NADP + 4 CO2 + 4 ACP + iso-C15:0 ACP | cytosol | 2.3.1.41 | - | -
rxn13669: b-ketoacyl synthetase (C15:0) | 10 NADPH + 15 H+ + 5 Malonyl-acyl-carrierprotein- + Fatty Acid (n-C5:0 ACP) <=> 5 H2O + 10 NADP + 5 CO2 + 5 ACP + pentadecanoyl-ACP (n-C15:0ACP) | cytosol | 2.3.1.41 | - | -
rxn13671: b-ketoacyl synthetase (Iso-C16:0) | 10 NADPH + 15 H+ + 5 Malonyl-acyl-carrierprotein- + Iso-C6:0 ACP <=> 5 H2O + 10 NADP + 5 CO2 + 5 ACP + Iso-C16:0 ACP | cytosol | 2.3.1.41 | - | -
rxn13672: b-ketoacyl synthetase (Iso-C17:0) | 10 NADPH + 15 H+ + 5 Malonyl-acyl-carrierprotein- + Iso-C7:0 ACP <=> 5 H2O + 10 NADP + 5 CO2 + 5 ACP + Iso-C17:0 ACP | cytosol | 2.3.1.41 | - | -
rxn13673: b-ketoacyl synthetase (C17:0) | 12 NADPH + 18 H+ + 6 Malonyl-acyl-carrierprotein- + Fatty Acid (n-C5:0 ACP) <=> 6 H2O + 12 NADP + 6 CO2 + 6 ACP + heptadecanoyl-ACP (n-C17:0ACP) | cytosol | 2.3.1.41 | - | -
rxn08312: CDP-diacylglycerol synthetase (n-C18:1) | CTP + 1,2-dioctadec-11-enoyl-sn-glycerol 3-phosphate <=> PPi + CDP-1,2-dioctadec-11-enoylglycerol | cytosol | 2.7.7.41 | - | -
rxn09211: Phosphatidylserine syntase (n-C18:1) | L-Serine + CDP-1,2-dioctadec-11-enoylglycerol => CMP + H+ + phosphatidylserine dioctadec-11-enoyl | cytosol | 2.7.8.8 | - | -
rxn09203: Phosphatidylserine decarboxylase (n-C18:1) | 2 H+ + phosphatidylserine dioctadec-11-enoyl <=> CO2 + phosphatidylethanolamine dioctadec-11-enoyl | cytosol | 4.1.1.65 | - | -
rxn08308: CDP-diacylglycerol synthetase (n-C14:1) | CTP + 1,2-ditetradec-7-enoyl-sn-glycerol 3-phosphate <=> PPi + CDP-1,2-ditetradec-7-enoylglycerol | cytosol | 2.7.7.41 | - | -
rxn09207: Phosphatidylserine syntase (n-C14:1) | L-Serine + CDP-1,2-ditetradec-7-enoylglycerol => CMP + H+ + phosphatidylserine ditetradec-7-enoyl | cytosol | 2.7.8.8 | - | -
rxn09199: Phosphatidylserine decarboxylase (n-C14:1) | 2 H+ + phosphatidylserine ditetradec-7-enoyl <=> CO2 + phosphatidylethanolamine ditetradec-7-enoyl | cytosol | 4.1.1.65 | - | -
rxn07987: 3-oxoacyl-[acyl-carrier-protein] reductase (n-C12:1) | NADPH + H+ + 3-oxo-cis-dodec-5-enoyl-[acyl-carrier protein] => NADP + (R)-3-hydroxy-cis-dodec-5-enoyl-[acyl-carrier protein] | cytosol | 1.1.1.100 | - | -
rxn08001: 3-oxoacyl-[acyl-carrier-protein] synthase (n-C18:0) | H+ + Malonyl-acyl-carrierprotein- + Palmitoyl-ACP => CO2 + ACP + 3-Oxooctadecanoyl-[acyl-carrier protein] | cytosol | 2.3.1.41 | - | -
rxn07992: 3-oxoacyl-[acyl-carrier-protein] reductase (n-C18:0) | NADPH + H+ + 3-Oxooctadecanoyl-[acyl-carrier protein] => NADP + R-3-Hydroxyoctadecanoyl-acyl-carrierprotein- | cytosol | 1.1.1.100 | - | -
rxn08083: 1-tetradecanoyl-sn-glycerol 3-phosphate O-acyltransferase (n-C12:0) | Dodecanoyl-ACP + 1-dodecanoyl-sn-glycerol 3-phosphate => ACP + 1,2-didodecanoyl-sn-glycerol 3-phosphate | cytosol | 2.3.1.51 | - | -
rxn08306: CDP-diacylglycerol synthetase (n-C12:0) | CTP + 1,2-didodecanoyl-sn-glycerol 3-phosphate <=> PPi + CDP-1,2-didodecanoylglycerol | cytosol | 2.7.7.41 | - | -
rxn09205: Phosphatidylserine syntase (n-C12:0) | L-Serine + CDP-1,2-didodecanoylglycerol => CMP + H+ + phosphatidylserine didodecanoyl | cytosol | 2.7.8.8 | - | -
rxn09197: Phosphatidylserine decarboxylase (n-C12:0) | 2 H+ + phosphatidylserine didodecanoyl <=> CO2 + phosphatidylethanolamine didodecanoyl | cytosol | 4.1.1.65 | - | -
rxn08084: 1-tetradecanoyl-sn-glycerol 3-phosphate O-acyltransferase (n-C14:0) | Myristoyl-ACP + 1-tetradecanoyl-sn-glycerol 3-phosphate => ACP + 1,2-ditetradecanoyl-sn-glycerol 3-phosphate | cytosol | 2.3.1.51 | - | -
rxn08307: CDP-diacylglycerol synthetase (n-C14:0) | CTP + 1,2-ditetradecanoyl-sn-glycerol 3-phosphate <=> PPi + CDP-1,2-ditetradecanoylglycerol | cytosol | 2.7.7.41 | - | -
rxn09206: Phosphatidylserine syntase (n-C14:0) | L-Serine + CDP-1,2-ditetradecanoylglycerol => CMP + H+ + phosphatidylserine ditetradecanoyl | cytosol | 2.7.8.8 | - | -
rxn09198: Phosphatidylserine decarboxylase (n-C14:0) | 2 H+ + phosphatidylserine ditetradecanoyl <=> CO2 + phosphatidylethanolamine ditetradecanoyl | cytosol | 4.1.1.65 | - | -
rxn08086: 1-hexadecanoyl-sn-glycerol 3-phosphate O-acyltransferase (n-C16:0) | Palmitoyl-ACP + 1-hexadecanoyl-sn-glycerol 3-phosphate => ACP + 1,2-dihexadecanoyl-sn-glycerol 3-phosphate | cytosol | 2.3.1.51 | - | -
rxn08309: CDP-diacylglycerol synthetase (n-C16:0) | CTP + 1,2-dihexadecanoyl-sn-glycerol 3-phosphate <=> PPi + CDP-1,2-dihexadecanoylglycerol | cytosol | 2.7.7.41 | - | -
rxn09208: Phosphatidylserine syntase (n-C16:0) | L-Serine + CDP-1,2-dihexadecanoylglycerol => CMP + H+ + phosphatidylserine dihexadecanoyl | cytosol | 2.7.8.8 | - | -
rxn09200: Phosphatidylserine decarboxylase (n-C16:0) | 2 H+ + phosphatidylserine dihexadecanoyl <=> CO2 + phosphatidylethanolamine dihexadecanoyl | cytosol | 4.1.1.65 | - | -
rxn08294: diacylglycerol kinase (n-C12:0) | ATP + 1,2-Diacyl-sn-glycerol didodecanoyl => ADP + 1,2-didodecanoyl-sn-glycerol 3-phosphate | cytosol | 2.7.1.107 | - | -
rxn08295: diacylglycerol kinase (n-C14:0) | ATP + 1,2-Diacyl-sn-glycerol ditetradecanoyl => ADP + 1,2-ditetradecanoyl-sn-glycerol 3-phosphate | cytosol | 2.7.1.107 | - | -
rxn08296: diacylglycerol kinase (n-C14:1) | ATP + 1,2-Diacyl-sn-glycerol ditetradec-7-enoyl => ADP + 1,2-ditetradec-7-enoyl-sn-glycerol 3-phosphate | cytosol | 2.7.1.107 | - | -
rxn08297: diacylglycerol kinase (n-C16:0) | ATP + 1,2-Diacyl-sn-glycerol dihexadecanoyl => ADP + 1,2-dihexadecanoyl-sn-glycerol 3-phosphate | cytosol | 2.7.1.107 | - | -
rxn08298: diacylglycerol kinase (n-C16:1) | ATP + 1,2-Diacyl-sn-glycerol dihexadec-9-enoyl => ADP + 1,2-dihexadec-9-enoyl-sn-glycerol 3-phosphate | cytosol | 2.7.1.107 | - | -
rxn08310: CDP-diacylglycerol synthetase (n-C16:1) | CTP + 1,2-dihexadec-9-enoyl-sn-glycerol 3-phosphate <=> PPi + CDP-1,2-dihexadec-9-enoylglycerol | cytosol | 2.7.7.41 | - | -
rxn09209: Phosphatidylserine syntase (n-C16:1) | L-Serine + CDP-1,2-dihexadec-9-enoylglycerol => CMP + H+ + phosphatidylserine dihexadec-9-enoyl | cytosol | 2.7.8.8 | - | -
rxn09201: Phosphatidylserine decarboxylase (n-C16:1) | 2 H+ + phosphatidylserine dihexadec-9-enoyl <=> CO2 + phosphatidylethanolamine dihexadec-9enoyl | cytosol | 4.1.1.65 | - | -
rxn08299: diacylglycerol kinase (n-C18:0) | ATP + 1,2-Diacyl-sn-glycerol dioctadecanoyl => ADP + 1,2-dioctadecanoyl-sn-glycerol 3-phosphate | cytosol | 2.7.1.107 | - | -
rxn08300: diacylglycerol kinase (n-C18:1) | ATP + 1,2-Diacyl-sn-glycerol dioctadec-11-enoyl => ADP + 1,2-dioctadec-11-enoyl-sn-glycerol 3-phosphate | cytosol | 2.7.1.107 | - | -
rxn08386: enoyl-[acyl-carrier-protein] reductase (NADH) (n-C12:1) | NADH + H+ + trans-3-cis-5-dodecenoyl-[acyl-carrier protein] => NAD + cis-dodec-5-enoyl-[acyl-carrier protein] | cytosol | 1.3.1.9 | - | -
rxn07998: 3-oxoacyl-[acyl-carrier-protein] synthase (n-C14:1) | H+ + Malonyl-acyl-carrierprotein- + cis-dodec-5-enoyl-[acyl-carrier protein] => CO2 + ACP + 3-oxo-cis-myristol-7-eoyl-[acyl-carrier protein] | cytosol | 2.3.1.41 | - | -
rxn07989: 3-oxoacyl-[acyl-carrier-protein] reductase (n-C14:1) | NADPH + H+ + 3-oxo-cis-myristol-7-eoyl-[acyl-carrier protein] => NADP + (R)-3-hydroxy-cis-myristol-7-eoyl-[acyl-carrier protein] | cytosol | 1.1.1.100 | - | -
rxn08387: enoyl-[acyl-carrier-protein] reductase (NADPH) (n-C12:1) | NADPH + H+ + trans-3-cis-5-dodecenoyl-[acyl-carrier protein] => NADP + cis-dodec-5-enoyl-[acyl-carrier protein] | cytosol | 1.3.1.10 | - | -
rxn08390: enoyl-[acyl-carrier-protein] reductase (NADH) (n-C14:1) | NADH + H+ + trans-3-cis-7-myristoleoyl-[acyl-carrier protein] => NAD + Tetradecenoyl-ACP | cytosol | 1.3.1.9 | - | -
rxn08000: 3-oxoacyl-[acyl-carrier-protein] synthase (n-C16:1) | H+ + Malonyl-acyl-carrierprotein- + Tetradecenoyl-ACP => CO2 + ACP + 3-oxo-cis-palm-9-eoyl-[acyl-carrier protein] | cytosol | 2.3.1.41 | - | -
rxn07991: 3-oxoacyl-[acyl-carrier-protein] reductase (n-C16:1) | NADPH + H+ + 3-oxo-cis-palm-9-eoyl-[acyl-carrier protein] => NADP + (R)-3-hydroxy-cis-palm-9-eoyl-[acyl-carrier protein] | cytosol | 1.1.1.100 | - | -
rxn08391: enoyl-[acyl-carrier-protein] reductase (NADPH) (n-C14:1) | NADPH + H+ + trans-3-cis-7-myristoleoyl-[acyl-carrier protein] => NADP + Tetradecenoyl-ACP | cytosol | 1.3.1.10 | - | -
rxn08394: enoyl-[acyl-carrier-protein] reductase (NADH) (n-C16:1) | NADH + H+ + trans-3-cis-9-palmitoleoyl-[acyl-carrier protein] => NAD + Hexadecenoyl-ACP | cytosol | 1.3.1.9 | - | -
rxn08002: 3-oxoacyl-[acyl-carrier-protein] synthase (n-C18:1) | H+ + Malonyl-acyl-carrierprotein- + Hexadecenoyl-ACP => CO2 + ACP + 3-oxo-cis-vacc-11-enoyl-[acyl-carrier protein] | cytosol | 2.3.1.41 | - | -
rxn07993: 3-oxoacyl-[acyl-carrier-protein] reductase (n-C18:1) | NADPH + H+ + 3-oxo-cis-vacc-11-enoyl-[acyl-carrier protein] => NADP + (R)-3-hydroxy-cis-vacc-11-enoyl-[acyl-carrier protein] | cytosol | 1.1.1.100 | - | -
rxn08087: 1-hexadec-7-enoyl-sn-glycerol 3-phosphate O-acyltransferase (n-C16:1) | Hexadecenoyl-ACP + 1-hexadec-9-enoyl-sn-glycerol 3-phosphate => ACP + 1,2-dihexadec-9-enoyl-sn-glycerol 3-phosphate | cytosol | 2.3.1.51 | - | -
rxn08395: enoyl-[acyl-carrier-protein] reductase (NADPH) (n-C16:1) | NADPH + H+ + trans-3-cis-9-palmitoleoyl-[acyl-carrier protein] => NADP + Hexadecenoyl-ACP | cytosol | 1.3.1.10 | - | -
rxn08396: enoyl-[acyl-carrier-protein] reductase (NADH) (n-C18:0) | NADH + H+ + trans-octadec-2-enoyl-[acyl-carrier protein] => NAD + Octadecanoyl-ACP | cytosol | 1.3.1.9 | - | -
rxn08088: 1-octadecanoyl-sn-glycerol 3-phosphate O-acyltransferase (n-C18:0) | Octadecanoyl-ACP + 1-octadecanoyl-sn-glycerol 3-phosphate => ACP + 1,2-dioctadecanoyl-sn-glycerol 3-phosphate | cytosol | 2.3.1.51 | - | -
rxn08397: enoyl-[acyl-carrier-protein] reductase (NADPH) (n-C18:0) | NADPH + H+ + trans-octadec-2-enoyl-[acyl-carrier protein] => NADP + Octadecanoyl-ACP | cytosol | 1.3.1.10 | - | -
rxn08398: enoyl-[acyl-carrier-protein] reductase (NADH) (n-C18:1) | NADH + H+ + trans-3-cis-11-vacceoyl-[acyl-carrier protein] => NAD + Octadecenoyl-ACP | cytosol | 1.3.1.9 | - | -
rxn08399: enoyl-[acyl-carrier-protein] reductase (NADPH) (n-C18:1) | NADPH + H+ + trans-3-cis-11-vacceoyl-[acyl-carrier protein] => NADP + Octadecenoyl-ACP | cytosol | 1.3.1.10 | - | -
rxn08413: 3-hydroxyacyl-CoA dehydratase (3-hydroxyoctadecanoyl-CoA) | H2O + (2E)-Octadecenoyl-CoA => (S)-3-Hydroxyoctadecanoyl-CoA | cytosol | 4.2.1.17 | - | -
rxn08448: fatty-acid-CoA ligase (decanoate transport via vectoral Co-A coupling) | ATP + CoA + H+ + Decanoate => PPi + AMP + Decanoyl-CoA | cytosol | 6.2.1.3 | - | -
rxn08456: fatty-acid-CoA ligase (hexanoate transport via vectoral Co-A coupling) | ATP + CoA + H+ + Hexanoate => PPi + AMP + Hexanoyl-CoA | cytosol | 6.2.1.3 | - | -
rxn08457: fatty-acid-CoA ligase (octanoate transport via vectoral Co-A coupling) | ATP + CoA + H+ + octanoate => PPi + AMP + Octanoyl-CoA | cytosol | 6.2.1.3 | - | -
rxn08615: glycogen synthase (ADPGlc) | ADPglucose + glycogen(n-1) <=> ADP + Glycogen | cytosol | 2.4.1.21 | - | -
rxn08605: 1,4-alpha-glucan branching enzyme (glycogen -> bglycogen) | Glycogen <=> branching glycogen | cytosol | 2.4.1.18 | - | -
rxn09398: glycogen synthase (UDPGlc) | UDP-glucose + glycogen(n-1) <=> UDP + Glycogen | cytosol | 2.4.1.11 | - | -
rxn09399: 1,4-alpha-glucan branching enzyme | Amylose <=> Glycogen | cytosol | 2.4.1.18 | - | -
rxn08668: Glycerophosphodiester phosphodiesterase (Glycerophosphoserine) | H2O + Glycerophosphoserine => L-Serine + Glycerol-3-phosphate | cytosol | 3.1.4.46 | - | -
rxn10111: Phosphatidylserine syntase (Ecoli) | L-Serine + CDP-diacylglycerol => CMP + phosphatidylserine (Ecoli) | cytosol | 2.7.8.8 | - | -
rxn10110: Phosphatidylserine decarboxylase (Ecoli) | H+ + phosphatidylserine (Ecoli) => CO2 + Phosphatidylethanolamine (Ecoli) | cytosol | 4.1.1.65 | - | -
rxn08796: Lysophospholipase L1 (2-acylglycerophosphotidate, n-C12:0) (periplasm) | H2O + 1-dodecanoyl-sn-glycerol 3-phosphate => H+ + Glycerol-3-phosphate + ddca | cytosol | 3.1.1.5 | - | -
rxn08449: fatty-acid-CoA ligase (dodecanoate transport via vectoral Co-A coupling) | ATP + CoA + H+ + ddca => PPi + AMP + Lauroyl-CoA | cytosol | 6.2.1.3 | - | -
rxn08797: Lysophospholipase L1 (2-acylglycerophosphotidate, n-C14:0) (periplasm) | H2O + 1-tetradecanoyl-sn-glycerol 3-phosphate => H+ + Glycerol-3-phosphate + Myristic acid | cytosol | 3.1.1.5 | - | -
rxn08798: Lysophospholipase L1 (2-acylglycerophosphotidate, n-C14:1) (periplasm) | H2O + 1-tetradec-7-enoyl-sn-glycerol 3-phosphate => H+ + Glycerol-3-phosphate + tetradecenoate | cytosol | 3.1.1.5 | - | -
rxn08451: fatty-acid-CoA ligase (tetradecenoate transport via vectoral Co-A coupling) | ATP + CoA + H+ + tetradecenoate => PPi + AMP + Tetradecenoyl-CoA | cytosol | 6.2.1.3 | - | -
rxn08799: Lysophospholipase L1 (2-acylglycerophosphotidate, n-C16:0) (periplasm) | H2O + 1-hexadecanoyl-sn-glycerol 3-phosphate => H+ + Glycerol-3-phosphate + Palmitate | cytosol | 3.1.1.5 | - | -
rxn08800: Lysophospholipase L1 (2-acylglycerophosphotidate, n-C16:1) (periplasm) | H2O + 1-hexadec-9-enoyl-sn-glycerol 3-phosphate => H+ + Glycerol-3-phosphate + hexadecenoate | cytosol | 3.1.1.5 | - | -
rxn08801: Lysophospholipase L1 (2-acylglycerophosphotidate, n-C18:0) (periplasm) | H2O + 1-octadecanoyl-sn-glycerol 3-phosphate => H+ + Glycerol-3-phosphate + ocdca | cytosol | 3.1.1.5 | - | -
rxn08802: Lysophospholipase L1 (2-acylglycerophosphotidate, n-C18:1) (periplasm) | H2O + 1-octadec-11-enoyl-sn-glycerol 3-phosphate => H+ + Glycerol-3-phosphate + octadecenoate | cytosol | 3.1.1.5 | - | -
rxn08803: Lysophospholipase L1 (2-acylglycerophosphoethanolamine, n-C12:0) (periplasm) | H2O + 1-Acyl-sn-glycero-3-phosphoethanolamine dodecanoyl => H+ + Glycerophosphoethanolamine + ddca | cytosol | 3.1.1.5 | - | -
rxn08804: Lysophospholipase L1 (2-acylglycerophosphoethanolamine, n-C14:0) (periplasm) | H2O + 1-Acyl-sn-glycero-3-phosphoethanolamine tetradecanoyl => H+ + Glycerophosphoethanolamine + Myristic acid | cytosol | 3.1.1.5 | - | -
rxn08805: Lysophospholipase L1 (2-acylglycerophosphoethanolamine, n-C14:1) (periplasm) | H2O + 1-Acyl-sn-glycero-3-phosphoethanolamine tetradec-7-enoyl => H+ + Glycerophosphoethanolamine + tetradecenoate | cytosol | 3.1.1.5 | - | -
rxn08806: Lysophospholipase L1 (2-acylglycerophosphoethanolamine, n-C16:0) (periplasm) | H2O + 1-Acyl-sn-glycero-3-phosphoethanolamine hexadecanoyl => H+ + Palmitate + Glycerophosphoethanolamine | cytosol | 3.1.1.5 | - | -
rxn08807: Lysophospholipase L1 (2-acylglycerophosphoethanolamine, n-C16:1) (periplasm) | H2O + 1-Acyl-sn-glycero-3-phosphoethanolamine hexadec-9-enoyl => H+ + Glycerophosphoethanolamine + hexadecenoate | cytosol | 3.1.1.5 | - | -
rxn08808: Lysophospholipase L1 (2-acylglycerophosphoethanolamine, n-C18:0) (periplasm) | H2O + H+ + L-2-Lysophosphatidylethanolamine => Glycerophosphoethanolamine + ocdca | cytosol | 3.1.1.5 | - | -
rxn08809: Lysophospholipase L1 (2-acylglycerophosphoethanolamine, n-C18:1) (periplasm) | H2O + L-2-Lysophosphatidylethanolamine => H+ + Glycerophosphoethanolamine + octadecenoate | cytosol | 3.1.1.5 | - | -
rxn08810: Lysophospholipase L1 (2-acylglycerophosphoglycerol, n-C12:0) (periplasm) | H2O + 1-Acyl-sn-glycero-3-phosphoglycerol dodecanoyl => H+ + ddca + Glycerophosphoglycerol | cytosol | 3.1.1.5 | - | -
rxn08669: Glycerophosphodiester phosphodiesterase (Glycerophosphoglycerol) | H2O + Glycerophosphoglycerol => Glycerol-3-phosphate + Glycerol | cytosol | 3.1.4.46 | - | -
rxn08811: Lysophospholipase L1 (2-acylglycerophosphoglycerol, n-C14:0) (periplasm) | H2O + 1-Acyl-sn-glycero-3-phosphoglycerol tetradecanoyl => H+ + Glycerophosphoglycerol + Myristic acid | cytosol | 3.1.1.5 | - | -
rxn08812: Lysophospholipase L1 (2-acylglycerophosphoglycerol, n-C14:1) (periplasm) | H2O + 1-Acyl-sn-glycero-3-phosphoglycerol tetradec-7-enoyl => H+ + Glycerophosphoglycerol + tetradecenoate | cytosol | 3.1.1.5 | - | -
rxn08813: Lysophospholipase L1 (2-acylglycerophosphoglycerol, n-C16:0) (periplasm) | H2O + 1-Acyl-sn-glycero-3-phosphoglycerol hexadecanoyl => H+ + Palmitate + Glycerophosphoglycerol | cytosol | 3.1.1.5 | - | -
rxn08814: Lysophospholipase L1 (2-acylglycerophosphoglycerol, n-C16:1) (periplasm) | H2O + 1-Acyl-sn-glycero-3-phosphoglycerol hexadec-9-enoyl => H+ + Glycerophosphoglycerol + hexadecenoate | cytosol | 3.1.1.5 | - | -
rxn08815: Lysophospholipase L1 (2-acylglycerophosphoglycerol, n-C18:0) (periplasm) | H2O + 1-Acyl-sn-glycero-3-phosphoglycerol octadecanoyl => H+ + ocdca + Glycerophosphoglycerol | cytosol | 3.1.1.5 | - | -
rxn08816: Lysophospholipase L1 (2-acylglycerophosphoglycerol, n-C18:1) (periplasm) | H2O + 1-Acyl-sn-glycero-3-phosphoglycerol octadec-11-enoyl => H+ + Glycerophosphoglycerol + octadecenoate | cytosol | 3.1.1.5 | - | -
rxn08817: Lysophospholipase L2 (2-acylglycerophosphotidate, n-C12:0) | H2O + 2-dodecanoyl-sn-glycerol 3-phosphate => H+ + Glycerol-3-phosphate + ddca | cytosol | 3.1.1.5 | - | -
rxn08818: Lysophospholipase L2 (2-acylglycerophosphotidate, n-C14:0) | H2O + 2-tetradecanoyl-sn-glycerol 3-phosphate => H+ + Glycerol-3-phosphate + Myristic acid | cytosol | 3.1.1.5 | - | -
rxn08819: Lysophospholipase L2 (2-acylglycerophosphotidate, n-C14:1) | H2O + 2-tetradec-7-enoyl-sn-glycerol 3-phosphate => H+ + Glycerol-3-phosphate + tetradecenoate | cytosol | 3.1.1.5 | - | -
rxn08820: Lysophospholipase L2 (2-acylglycerophosphotidate, n-C16:0) | H2O + 2-hexadecanoyl-sn-glycerol 3-phosphate => H+ + Glycerol-3-phosphate + Palmitate | cytosol | 3.1.1.5 | - | -
rxn08821: Lysophospholipase L2 (2-acylglycerophosphotidate, n-C16:1) | H2O + 2-hexadec-9-enoyl-sn-glycerol 3-phosphate => H+ + Glycerol-3-phosphate + hexadecenoate | cytosol | 3.1.1.5 | - | -
rxn08822: Lysophospholipase L2 (2-acylglycerophosphotidate, n-C18:0) | H2O + 2-octadecanoyl-sn-glycerol 3-phosphate => H+ + Glycerol-3-phosphate + ocdca | cytosol | 3.1.1.5 | - | -
rxn08823: Lysophospholipase L2 (2-acylglycerophosphotidate, n-C18:1) | H2O + 2-octadec-11-enoyl-sn-glycerol 3-phosphate => H+ + Glycerol-3-phosphate + octadecenoate | cytosol | 3.1.1.5 | - | -
rxn08838: Lysophospholipase L2 (2-acylglycerophosphoethanolamine, n-C12:0) | H2O + 2-Acyl-sn-glycero-3-phosphoethanolamine dodecanoyl => H+ + Glycerophosphoethanolamine + ddca | cytosol | 3.1.1.5 | - | -
rxn08839: Lysophospholipase L2 (2-acylglycerophosphoethanolamine, n-C14:0) | H2O + 2-Acyl-sn-glycero-3-phosphoethanolamine tetradecanoyl => H+ + Glycerophosphoethanolamine + Myristic acid | cytosol | 3.1.1.5 | - | -
rxn08840: Lysophospholipase L2 (2-acylglycerophosphoethanolamine, n-C14:1) | H2O + 2-Acyl-sn-glycero-3-phosphoethanolamine tetradec-7-enoyl => H+ + Glycerophosphoethanolamine + tetradecenoate | cytosol | 3.1.1.5 | - | -
rxn08841: Lysophospholipase L2 (2-acylglycerophosphoethanolamine, n-C16:0) | H2O + 2-Acyl-sn-glycero-3-phosphoethanolamine (n-C16:0) => H+ + Palmitate + Glycerophosphoethanolamine | cytosol | 3.1.1.5 | - | -
rxn08842: Lysophospholipase L2 (2-acylglycerophosphoethanolamine, n-C16:1) | H2O + 2-Acyl-sn-glycero-3-phosphoethanolamine hexadec-9-enoyl => H+ + Glycerophosphoethanolamine + hexadecenoate | cytosol | 3.1.1.5 | - | -
rxn08843: Lysophospholipase L2 (2-acylglycerophosphoethanolamine, n-C18:0) | H2O + 2-Acyl-sn-glycero-3-phosphoethanolamine (n-C18:0) => H+ + Glycerophosphoethanolamine + ocdca | cytosol | 3.1.1.5 | - | -
rxn08844: Lysophospholipase L2 (2-acylglycerophosphoethanolamine, n-C18:1) | H2O + 2-Acyl-sn-glycero-3-phosphoethanolamine octadec-11-enoyl => H+ + Glycerophosphoethanolamine + octadecenoate | cytosol | 3.1.1.5 | - | -
rxn08845: Lysophospholipase L2 (2-acylglycerophosphoglycerol, n-C12:0) | H2O + 2-Acyl-sn-glycero-3-phosphoglycerol dodecanoyl => H+ + ddca + Glycerophosphoglycerol | cytosol | 3.1.1.5 | - | -
rxn08846: Lysophospholipase L2 (2-acylglycerophosphoglycerol, n-C14:0) | H2O + 2-Acyl-sn-glycero-3-phosphoglycerol tetradecanoyl => H+ + Glycerophosphoglycerol + Myristic acid | cytosol | 3.1.1.5 | - | -
rxn08847: Lysophospholipase L2 (2-acylglycerophosphoglycerol, n-C14:1) | H2O + 2-Acyl-sn-glycero-3-phosphoglycerol tetradec-7-enoyl => H+ + Glycerophosphoglycerol + tetradecenoate | cytosol | 3.1.1.5 | - | -
rxn08848: Lysophospholipase L2 (2-acylglycerophosphoglycerol, n-C16:0) | H2O + 2-Acyl-sn-glycero-3-phosphoglycerol hexadecanoyl => H+ + Palmitate + Glycerophosphoglycerol | cytosol | 3.1.1.5 | - | -
rxn08849: Lysophospholipase L2 (2-acylglycerophosphoglycerol, n-C16:1) | H2O + 2-Acyl-sn-glycero-3-phosphoglycerol hexadec-9-enoyl => H+ + Glycerophosphoglycerol + hexadecenoate | cytosol | 3.1.1.5 | - | -
rxn08850: Lysophospholipase L2 (2-acylglycerophosphoglycerol, n-C18:0) | H2O + 2-Acyl-sn-glycero-3-phosphoglycerol octadecanoyl => H+ + ocdca + Glycerophosphoglycerol | cytosol | 3.1.1.5 | - | -
rxn08851: Lysophospholipase L2 (2-acylglycerophosphoglycerol, n-C18:1) | H2O + 2-Acyl-sn-glycero-3-phosphoglycerol octadec-11-enoyl => H+ + Glycerophosphoglycerol + octadecenoate | cytosol | 3.1.1.5 | - | -
rxn08857: Lysyl-tRNA synthetase | ATP + L-Lysine + H+ + tRNA(Lys) => PPi + AMP + L-Lysine-tRNA (Lys) | cytosol | 6.1.1.6 | - | -
rxn08926: murein L,D-carboxypeptidase (murein5px4p) (periplasm) | H2O + two disacharide linked murein units, pentapeptide crosslinked tetrapeptide (A2pm->D-ala) (middle of chain) <=> Ala-Ala + two disacharide linked murein units, tripeptide crosslinked tetrapeptide (A2pm->D-ala) (middle of chain) | cytosol | 3.4.17.13 | - | -
rxn08928: murein L,D-carboxypeptidase (murein5p5p) (periplasm) | H2O + two linked disacharide pentapeptide murein units (uncrosslinked, middle of chain) <=> Ala-Ala + two linked disacharide pentapeptide and tripeptide murein units (uncrosslinked, middle of chain) | cytosol | 3.4.17.13 | - | -
rxn09010: 5'-nucleotidase (dIMP) | H2O + dIMP => Phosphate + H+ + Deoxyinosine | cytosol | 3.1.3.5 | - | -
rxn09016: Nucleoside triphosphate tripolyhydrolase | H2O + GTP => H+ + Guanosine + Triphosphate | cytosol | 3.1.5.1 | - | -
rxn10052: adenylate kinase (Inorganic triphosphate) | AMP + H+ + Triphosphate <=> ADP + PPi | cytosol | 2.7.4.3 | - | -
rxn09340: UDP-N-acetyl-D-galactosamine pyrophosphohydrolase (periplasm) | H2O + UDP-N-acetyl-D-galactosamine => UMP + N-Acetyl-D-galactosamine 1-phosphate | cytosol | 3.6.1.45 | - | -
rxn08035: N-acetyl-D-galactosamine 1-phosphatase (periplasm) | H2O + N-Acetyl-D-galactosamine 1-phosphate => Phosphate + H+ + N-Acetyl-D-chondrosamine | cytosol | 3.1.3.10 | - | -
rxn09341: UDP-N-acetyl-D-glucosamine pyrophosphohydrolase (periplasm) | H2O + UDP-N-acetylglucosamine => UMP + N-Acetyl-D-glucosamine1-phosphate | cytosol | 3.6.1.45 | - | -
rxn09348: UDPgalactose pyrophosphohydrolase | H2O + UDP-galactose => UMP + D-Galactose 1-phosphate | cytosol | 3.6.1.45 | - | -
rxn08571: D-galactose 1-phosphatase | H2O + D-Galactose 1-phosphate => Phosphate + H+ + Galactose | cytosol | 3.1.3.10 | - | -
rxn09355: UDP-D-glucuronate pyrophosphohydrolase (periplasm) | H2O + UDPglucuronate => UMP + D-Glucuronate 1-phosphate | cytosol | 3.6.1.45 | - | -
rxn09445: fatty-acid--CoA ligase (n-C26:0), peroxisomal | ATP + CoA + H+ + hexacosanoate => PPi + AMP + Hexacosanoyl-CoA | cytosol | 6.2.1.3 | - | -
rxn09446: fatty-acid--CoA ligase (n-C24:0), peroxisomal | ATP + CoA + H+ + tetracosanoate => PPi + AMP + Lignoceroyl-CoA | cytosol | 6.2.1.3 | - | -
rxn09447: fatty-acid--CoA ligase (octadecynoate) | ATP + CoA + H+ + octadecynoate => PPi + AMP + Octadecynoyl-CoA | cytosol | 6.2.1.3 | - | -
rxn09473: 3-hydroxyacyl-CoA dehydratase (3-hydroxyhexacosyl-CoA), peroxisomal | H2O + trans-Hexacos-2-enoyl-CoA <=> (S)-3-Hydroxyhexacosyl-CoA | cytosol | 4.2.1.17 | - | -
rxn09523: NADH dehydrogenase, mitochondrial | NADH + H+ + Ubiquinone-6 => NAD + Ubiquinol-6 | cytosol | 1.6.99.3 | - | -
rxn09616: mevalonate kinase (ctp) | CTP + Mevalonic acid => CDP + 5-phosphomevalonate | cytosol | 2.7.1.36 | - | -
rxn09633: 4-amino-5-hydroxymethyl-2-methylpyrimidine synthetase | AIR => Phosphate + Glycolaldehyde + Toxopyrimidine | cytosol | - | - | -
rxn09888: cytosine 5-methyltransferase | S-Adenosyl-L-methionine + Cytosine => S-Adenosyl-homocysteine + H+ + 5-Methylcytosine | cytosol | 2.1.1.37 | - | -
rxn09952: alpha-amylase | Starch <=> Dextrin | cytosol | 3.2.1.1 | - | -
rxn09991: 3-phytase | H2O + Phytate => Phosphate + H+ + Inositol 1,3,4,5,6-pentakisphosphate | cytosol | 3.1.3.8 | - | -
rxn10054: dCMP deaminase (CMP) | H2O + CMP + H+ => NH3 + UMP | cytosol | 3.5.4.12 | - | -
rxn10056: NAD kinase (GTP) | NAD + GTP => NADP + GDP | cytosol | 2.7.1.23 | - | -
rxn10058: NAD kinase (dGTP) | NAD + dGTP => NADP + dGDP | cytosol | 2.7.1.23 | - | -
rxn90002 | H+ + 3-Phosphoglycerate + dGTP <=> 1,3-Bisphospho-D-glycerate + dGDP | cytosol | 2.7.2.3 | - | -
rxn90003 | H+ + dATP + 3-Phosphoglycerate <=> dADP + 1,3-Bisphospho-D-glycerate | cytosol | 2.7.2.3 | - | -
rxn10060: NAD kinase (dTTP) | NAD + TTP => NADP + dTDP | cytosol | 2.7.1.23 | - | -
rxn10091: cob(I)alamin adenosyltransferase | H2O + ATP + Cbl <=> Phosphate + PPi + Calomide | cytosol | 2.5.1.17 | - | -
rxn10192: CDP-glycerol:poly(glycerophosphate) glycerophosphotransferase | 45 CDPglycerol + N-Acetyl-beta-D-mannosaminyl-1,4-N-acetyl-D- glucosaminyldiphosphoundecaprenol => 45 CMP + Prenol-45n teichoic acid | cytosol | 2.7.8.12 | - | -
rxn10211: palmitoyl-1-acylglycerol-3-phosphate O-acyltransferase | Palmitoyl-CoA + 1-hexadecanoyl-sn-glycerol 3-phosphate => CoA + 1,2-dihexadecanoyl-sn-glycerol 3-phosphate | cytosol | 2.3.1.51 | - | -
rxn10212: myristoyl-1-acylglycerol-3-phosphate O-acyltransferase | Myristoyl-CoA + 1-tetradecanoyl-sn-glycerol 3-phosphate => CoA + 1,2-ditetradecanoyl-sn-glycerol 3-phosphate | cytosol | 2.3.1.51 | - | -
rxn10232: isoheptadecanoyl-phosphatidylserine decarboxylase | CO2 + Diisoheptadecanoylphosphatidylethanolamine => 2 H+ + Diisoheptadecanoylphosphatidylserine | cytosol | 4.1.1.65 | - | -
rxn10233: anteisoheptadecanoyl-phosphatidylserine decarboxylase | CO2 + Dianteisoheptadecanoylphosphatidylethanolamine => 2 H+ + Dianteisoheptadecanoylphosphatidylserine | cytosol | 4.1.1.65 | - | -
rxn10234: isotetradecanoyl-phosphatidylserine decarboxylase | CO2 + Diisotetradecanoylphosphatidylethanolamine => 2 H+ + Diisotetradecanoylphosphatidylserine | cytosol | 4.1.1.65 | - | -
rxn10235: isopentadecanoyl-phosphatidylserine decarboxylase | CO2 + Diisopentadecanoylphosphatidylethanolamine => 2 H+ + Diisopentadecanoylphosphatidylserine | cytosol | 4.1.1.65 | - | -
rxn10236: anteisopentadecanoyl-phosphatidylserine decarboxylase | CO2 + Dianteisopentadecanoylphosphatidylethanolamine => 2 H+ + Dianteisopentadecanoylphosphatidylserine | cytosol | 4.1.1.65 | - | -
rxn10237: isohexadecanoyl-phosphatidylserine decarboxylase | CO2 + Diisohexadecanoylphosphatidylethanolamine => 2 H+ + Diisohexadecanoylphosphatidylserine | cytosol | 4.1.1.65 | - | -
rxn10253: isoheptadecanoyl-Diacylglycerol kinase | ATP + 1,2-Diisoheptadecanoyl-sn-glycerol => ADP + 1,2-diisoheptadecanoyl-sn-glycerol 3-phosphate | cytosol | 2.7.1.107 | - | -
rxn10254: anteisoheptadecanoyl-Diacylglycerol kinase | ATP + 1,2-Dianteisoheptadecanoyl-sn-glycerol => ADP + 1,2-dianteisoheptadecanoyl-sn-glycerol 3-phosphate | cytosol | 2.7.1.107 | - | -
rxn10255: isotetradecanoyl-Diacylglycerol kinase | ATP + 1,2-Diisotetradecanoyl-sn-glycerol => ADP + 1,2-diisotetradecanoyl-sn-glycerol 3-phosphate | cytosol | 2.7.1.107 | - | -
rxn10256: isopentadecanoyl-Diacylglycerol kinase | ATP + 1,2-Diisopentadecanoyl-sn-glycerol => ADP + 1,2-diisopentadecanoyl-sn-glycerol 3-phosphate | cytosol | 2.7.1.107 | - | -
rxn10257: anteisopentadecanoyl-Diacylglycerol kinase | ATP + 1,2-Dianteisopentadecanoyl-sn-glycerol => ADP + 1,2-dianteisopentadecanoyl-sn-glycerol 3-phosphate | cytosol | 2.7.1.107 | - | -
rxn10258: isohexadecanoyl-Diacylglycerol kinase | ATP + 1,2-Diisohexadecanoyl-sn-glycerol => ADP + 1,2-diisohexadecanoyl-sn-glycerol 3-phosphate | cytosol | 2.7.1.107 | - | -
rxn10289: palmitoyl-lipoteichoic acid synthesis (n=24), linked, unsubstituted | 24 CDPglycerol + Diglucosyl-1,2 dipalmitoylglycerol => 24 CMP + Palmitoyllipoteichoic acid (n=24), linked, unsubstituted | cytosol | 2.7.8.12 | - | -
rxn10290: myristoyl-lipoteichoic acid synthesis (n=24), linked, unsubstituted | 24 CDPglycerol + Diglucosyl-1,2 dimyristoylglycerol => 24 CMP + Myristoyllipoteichoic acid (n=24), linked, unsubstituted | cytosol | 2.7.8.12 | - | -
rxn10291: stearoyl-lipoteichoic acid synthesis (n=24), linked, unsubstituted | 24 CDPglycerol + Diglucosyl-1,2 distearoylglycerol => 24 CMP + Stearoyllipoteichoic acid (n=24), linked, unsubstituted | cytosol | 2.7.8.12 | - | -
rxn10292: isoheptadecanoyl-lipoteichoic acid synthesis (n=24), linked, unsubstituted | 24 CDPglycerol + Diglucosyl-1,2 diisoheptadecanoylglycerol => 24 CMP + Isoheptadecanoyllipoteichoic acid (n=24), linked, unsubstituted | cytosol | 2.7.8.12 | - | -
rxn10293: anteisoheptadecanoyl-lipoteichoic acid synthesis (n=24), linked, unsubstituted | 24 CDPglycerol + Diglucosyl-1,2 dianteisoheptadecanoylglycerol => 24 CMP + Anteisoheptadecanoyllipoteichoic acid (n=24), linked, unsubstituted | cytosol | 2.7.8.12 | - | -
rxn10294: isotetradecanoyl-lipoteichoic acid synthesis (n=24), linked, unsubstituted | 24 CDPglycerol + Diglucosyl-1,2 diisotetradecanoylglycerol => 24 CMP + Isotetradecanoyllipoteichoic acid (n=24), linked, unsubstituted | cytosol | 2.7.8.12 | - | -
rxn10295: isopentadecanoyl-lipoteichoic acid synthesis (n=24), linked, unsubstituted | 24 CDPglycerol + Diglucosyl-1,2 diisopentadecanoylglycerol => 24 CMP + Isopentadecanoyllipoteichoic acid (n=24), linked, unsubstituted | cytosol | 2.7.8.12 | - | -
rxn10296: anteisopentadecanoyl-lipoteichoic acid synthesis (n=24), linked, unsubstituted | 24 CDPglycerol + Diglucosyl-1,2 dianteisopentadecanoylglycerol => 24 CMP + Anteisopentadecanoyllipoteichoic acid (n=24), linked, unsubstituted | cytosol | 2.7.8.12 | - | -
rxn10297: isohexadecanoyl-lipoteichoic acid synthesis (n=24), linked, unsubstituted | 24 CDPglycerol + Diglucosyl-1,2 diisohexadecanoylglycerol => 24 CMP + Isohexadecanoyllipoteichoic acid (n=24), linked, unsubstituted | cytosol | 2.7.8.12 | - | -
rxn11548: S-Adenosyl-L-methionine:tRNA (guanine-N1-)-methyltransferase | S-Adenosyl-L-methionine + tRNA guanine => S-Adenosyl-homocysteine + H+ + tRNA containing N1-methylguanine | cytosol | 2.1.1.31 | - | -
rxn11550: S-Adenosyl-L-methionine:tRNA (guanine-N7-)-methyltransferase | S-Adenosyl-L-methionine + tRNA guanine => S-Adenosyl-homocysteine + tRNA containing N7-methylguanine | cytosol | 2.1.1.33 | - | -
rxn11599 | H2O + Penicillin G => H+ + Benzylpenicilloic acid | cytosol | 3.5.2.6 | - | -
rxn12218: ferrochelatase | Fe2+ + Protoporphyrin <=> Heme + 2 H+ | cytosol | - | - | -
rxn12767: (3R)-3-Hydroxyacyl-CoA:NADP+ oxidoreductase | NADPH + H+ + 3-Oxodecanoyl-CoA <=> NADP + (R)-Hydroxydecanoyl-CoA | cytosol | 1.1.1.36 | - | -
rxn12768: (R)-Hydroxyacyl-CoA:NADP oxidoreductase | NADPH + H+ + 3-Oxododecanoyl-CoA <=> NADP + (R)-3-Hydroxydodecanoyl-CoA | cytosol | 1.1.1.36 | - | -
rxn12769: (3R)-3-Hydroxyacyl-CoA:NADP+ oxidoreductase | NADPH + H+ + 3-Oxotetradecanoyl-CoA <=> NADP + (R)-3-hydroxytetradecanoyl-coa | cytosol | 1.1.1.36 | - | -
rxn12770: (3R)-3-Hydroxyacyl-CoA:NADP+ oxidoreductase | NADPH + H+ + 3-Oxohexanoyl-CoA <=> NADP + (R)-Hydroxyhexanoyl-CoA | cytosol | 1.1.1.36 | - | -
rxn12771: (3R)-3-Hydroxyacyl-CoA:NADP+ oxidoreductase | NADPH + H+ + 3-Oxooctanoyl-CoA <=> NADP + (R)-Hydroxyoctanoyl-CoA | cytosol | 1.1.1.36 | - | -
rxn12778: adenine phosphoribosyltransferase | PPi + AICAR <=> PRPP + C04051 | cytosol | 2.4.2.7 | - | -
rxn13420: 3-Hydroxybutyryl-CoA-hydratase | H2O + Crotonyl-CoA <=> 3-Hydroxybutyryl-CoA | cytosol | - | - | -
rxn13421: 3-Hydroxybutyryl-CoA-reductase | NAD + 3-Hydroxybutyryl-CoA <=> NADH + H+ + Acetoacetyl-CoA | cytosol | - | - | -
rxn13728: NADH dehydrogenase (methylmenaquinone7 & no proton) | NADH + H+ + methylmenaquinone 7 => NAD + methymenaquinol 7 | cytosol | 1.6.99.3 | - | -
rxn13741: proline oxidase | L-Proline + Ubiquinone-8 => H+ + 1-Pyrroline-5-carboxylate + Ubiquinol-8 | cytosol | 1.5.1.2 | - | -
rxn13906: Spermidine dehydrogenase | 4-Aminobutanal + 1,3-Propanediamine + FADH2 => H2O + FAD + Spermidine | cytosol | - | - | -
rxn13936: Peptidoglycan subunit synthesis | 2 Undecaprenyl-diphospho-N-acetylmuramoyl--N-acetylglucosamine-L-ala-D-glu-meso-2-6-diaminopimeloyl-D-ala-D-ala => 2 H+ + 2 Bactoprenyl diphosphate + two linked disacharide pentapeptide murein units (uncrosslinked, middle of chain) | cytosol | - | - | -
rxn14132: [enzyme]-S-sulfanylcysteine:tRNA-uridine sulfurtransferase(ATP-hydrolysing) | ATP + tRNA uridine + C15812 <=> PPi + AMP + C15811 + tRNA containing s2U | cytosol | 2.8.1.4 | - | -
rxn14160: D-gluconate:NADP+ 2-oxidoreductase | NADPH + H+ + 2-Keto-D-gluconic acid => NADP + GLCN | cytosol | 1.1.1.215 | - | -
rxn08519: flavodoxin reductase (NADPH) | NADPH + H+ + flavodoxin (oxidized) <=> NADP + flavodoxin (reduced) | cytosol | 1.18.1.2 | - | -
rxn09235: ribonucleoside-triphosphate reductase (ATP) (flavodoxin) | ATP + flavodoxin (reduced) <=> H2O + dATP + flavodoxin (oxidized) | cytosol | - | - | -
rxn09237: ribonucleoside-triphosphate reductase (CTP) (flavodoxin) | CTP + flavodoxin (reduced) <=> H2O + dCTP + flavodoxin (oxidized) | cytosol | - | - | -